Porphyrin and chlorophyll metabolism in Borreliella bavariensis
Subsystem of 664662.50 (emmamglass/PATHGENN), a genome-scale metabolic model of Borreliella bavariensis. It holds 8 reactions and 8 genes.
The model file names no subsystems; reactions are grouped by the subsystem or pathway that their identifiers have in BiGG, VMH, KEGG or MetaCyc, so a group may be only a fragment of its pathway.
The model names genes by KEGG entries, such as tid:Thein_1998. These are probably homologs, not this organism's own genes.

- Mg + Protoporphyrin + H2O + ATP ⇌ Mg-protoporphyrin IX + ADP + Phosphate + 3 H+ in the cytosol. Magnesium-protoporphyrin IX chelatase (EC 6.6.1.1), encoded by tid:Thein_1998 or mka:MK0192.
- CoproporphyrinogenIII + 2 S-Adenosyl-L-methionine ⇌ ProtoporphyrinogenIX + 2 5'-Deoxyadenosine + 2 CO2 + 2 L-Methionine in the cytosol. Coproporphyrinogen-Iii:S-Adenosyl-L-Methionine Oxidoreductase(Decarboxylating) (EC 1.3.98.3, 1.3.99.22), encoded by tep:TepRe1_1093.
- Co2+ + Sirohydrochlorin ⇌ Cobalt-precorrin 2 + 2 H+ in the cytosol. Anaerobic Cobalt Chelatase (EC 4.99.1.3), encoded by kal:KALB_1452.
- Cobalt-precorrin 5B + S-Adenosyl-L-methionine ⇌ Cobalt-precorrin 6 + S-Adenosyl-homocysteine + H+ in the cytosol. S-Adenosyl-L-Methionine:Cobalt-Precorrin-5B (C1)-Methyltransferase (EC 2.1.1.195), encoded by pth:PTH_0951 or fpa:FPR_29210.
- Precorrin 3B + S-Adenosyl-L-methionine ⇌ Precorrin 4 + S-Adenosyl-homocysteine + 2 H+ in the cytosol. S-Adenosyl-L-methionine:precorrin-3B C17-methyltransferase (EC 2.1.1.131), encoded by smul:SMUL_1562.
- Cobalt-precorrin 3 + S-Adenosyl-L-methionine ⇌ Cobalt-precorrin 4 + S-Adenosyl-homocysteine + H+ in the cytosol. precorrin-3B C17-methyltransferase (EC 2.1.1.131), encoded by smul:SMUL_1562.
- Chlorophyllide + 2 H+ + Reducedferredoxin ⇌ 2-deacetyl-2-vinyl bacteriochlorophyllide a + Oxidizedferredoxin in the cytosol. 3-vinylbacteriochlorophyllide-a:ferredoxin oxidoreductase, encoded by rsp:RSP_0262.
- 2-devinyl-2-hydroxyethylchlorophyllide a + 2 H+ + Reducedferredoxin ⇌ 3-Hydroxyethylbacteriochlorophyllide a + Oxidizedferredoxin in the cytosol. 3-hydroxyethylbacteriochlorophyllide-a:ferredoxin oxidoreductase, encoded by rsp:RSP_0262.